Pathway: Arginine biosynthesis - Sphingomonas sp. LM7
KEGG pathway splm00220
Organism: Sphingomonas sp. LM7 (Prokaryotes > Bacteria > Alphaproteobacteria > Sphingomonas)
The steps and any description are KEGG's general ones. This genome's genes are matched to them by orthology.
Class: Metabolism > Amino acid metabolism

Ornithine biosynthesis, glutamate => ornithine (module M00028, complete in this genome):
1) L-Glutamate => N-Acetyl-L-glutamate. Acetyl-CoA + L-Glutamate <=> CoA + N-Acetyl-L-glutamate (R00259, EC 2.3.1.1). Catalysed by glutamate N-acetyltransferase / amino-acid N-acetyltransferase: BXU08_02730.
2) N-Acetyl-L-glutamate => N-Acetyl-L-glutamate 5-phosphate. ATP + N-Acetyl-L-glutamate <=> ADP + N-Acetyl-L-glutamate 5-phosphate (R02649, EC 2.7.2.8). Catalysed by acetylglutamate kinase: BXU08_15090.
3) N-Acetyl-L-glutamate 5-phosphate => N-Acetyl-L-glutamate 5-semialdehyde. N-Acetyl-L-glutamate 5-semialdehyde + Orthophosphate + NADP+ <=> N-Acetyl-L-glutamate 5-phosphate + NADPH + H+ (R03443, EC 1.2.1.38). Catalysed by N-acetyl-gamma-glutamyl-phosphate reductase: BXU08_06130.
4) N-Acetyl-L-glutamate 5-semialdehyde => N-Acetylornithine. N-Acetylornithine + 2-Oxoglutarate <=> N-Acetyl-L-glutamate 5-semialdehyde + L-Glutamate (R02283, EC 2.6.1.11). Catalysed by acetylornithine/N-succinyldiaminopimelate aminotransferase: BXU08_09545.
5) N-Acetylornithine <=> L-Ornithine. N-Acetylornithine + L-Glutamate <=> L-Ornithine + N-Acetyl-L-glutamate (R02282, EC 2.3.1.35). Catalysed by glutamate N-acetyltransferase / amino-acid N-acetyltransferase: BXU08_02730.

Arginine biosynthesis, ornithine => arginine (module M00844, complete in this genome):
1) Carbamoyl phosphate + L-Ornithine => L-Citrulline. Carbamoyl phosphate + L-Ornithine <=> Orthophosphate + L-Citrulline (R01398, EC 2.1.3.3). Catalysed by ornithine carbamoyltransferase: BXU08_09540.
2) L-Citrulline + L-Aspartate => N-(L-Arginino)succinate. ATP + L-Citrulline + L-Aspartate <=> AMP + Diphosphate + N-(L-Arginino)succinate (R01954, EC 6.3.4.5). Catalysed by argininosuccinate synthase: BXU08_12155.
3) N-(L-Arginino)succinate => L-Arginine + Fumarate. N-(L-Arginino)succinate <=> Fumarate + L-Arginine (R01086, EC 4.3.2.1). Catalysed by argininosuccinate lyase: BXU08_13335.

Ornithine-ammonia cycle (module M00978, partly present):
1) Ammonia => L-Glutamine. ATP + L-Glutamate + Ammonia <=> ADP + Orthophosphate + L-Glutamine (R00253, EC 6.3.1.2). Catalysed by glutamine synthetase: BXU08_09390.
2) L-Glutamine => Carbamoyl phosphate. 2 ATP + L-Glutamine + HCO3- + H2O <=> 2 ADP + Orthophosphate + L-Glutamate + Carbamoyl phosphate (R00575, EC 6.3.5.5). Catalysed by carbamoyl-phosphate synthase large subunit: BXU08_05540; carbamoyl-phosphate synthase small subunit: BXU08_05545.
3) Carbamoyl phosphate => L-Citrulline. Reaction R01398 (BXU08_09540), as in step 1 of module M00844.
4) L-Citrulline => N-(L-Arginino)succinate. Reaction R01954 (BXU08_12155), as in step 2 of module M00844.
5) N-(L-Arginino)succinate => L-Arginine. Reaction R01086 (BXU08_13335), as in step 3 of module M00844.
6) L-Arginine => CO2 + Ammonia. Reaction R13308. No gene is listed for this step.

Further reactions:
* L-Glutamate <=> Ammonia. L-Glutamate + NAD+ + H2O <=> 2-Oxoglutarate + Ammonia + NADH + H+ (R00243, EC 1.4.1.2). Catalysed by glutamate dehydrogenase: BXU08_11430.
* L-Glutamine => Ammonia. L-Glutamine + H2O <=> L-Glutamate + Ammonia (R00256, EC 3.5.1.2, 6.3.5.5). Catalysed by carbamoyl-phosphate synthase large subunit: BXU08_05540; carbamoyl-phosphate synthase small subunit: BXU08_05545; phosphoribosylformylglycinamidine synthase subunit PurQ / glutaminase: BXU08_02300.
* 2-Oxoglutarate => L-Glutamate. L-Aspartate + 2-Oxoglutarate <=> Oxaloacetate + L-Glutamate (R00355, EC 2.6.1.1). Catalysed by aspartate aminotransferase: BXU08_14095.

Modules complete in this genome:
* Ornithine biosynthesis, glutamate => ornithine (M00028)
* Arginine biosynthesis, ornithine => arginine (M00844)
